Path2Models BMID000000140541: Phenylalanine, tyrosine and tryptophan biosynthesis
Organism: Baumannia cicadellinicola subsp. Homalodisca coagulata
16 reactions and 17 genes.
The model assigns no subsystems; reactions are grouped by the KEGG pathway of their KEGG reaction, so a group may be only a fragment of its pathway. Arrows are two-way because the pipeline did not curate directions.

reaction | equation | compartment | EC | gene rule | PMID
L-tyrosine:2-oxoglutarate aminotransferase | 2-oxoglutarate + L-tyrosine zwitterion <=> 3-(4-hydroxyphenyl)pyruvate + L-glutamate | intracellular | 2.6.1.1, 2.6.1.5, 2.6.1.57, 2.6.1.9 | BCI_0407 or BCI_0403 | -
L-Tyrosine:oxygen oxidoreductase (deaminating) | H(+) + H2O + dioxygen + L-tyrosine zwitterion <=> H(+) + NH4(+) + 3-(4-hydroxyphenyl)pyruvate + hydrogen peroxide | intracellular | 1.4.3.2 | BCI_0403 or BCI_0407 | -
L-tyrosine:pyruvate aminotransferase | pyruvate + L-tyrosine zwitterion <=> 3-(4-hydroxyphenyl)pyruvate + L-alanine zwitterion | intracellular | 2.6.1.58 | BCI_0403 or BCI_0407 | -
L-phenylalanine:pyruvate aminotransferase | pyruvate + L-phenylalanine <=> keto-phenylpyruvate + L-alanine zwitterion | intracellular | 2.6.1.58 | BCI_0403 or BCI_0407 | -
L-Phenylalanine:2-oxoglutarate aminotransferase | 2-oxoglutarate + L-phenylalanine <=> keto-phenylpyruvate + L-glutamate | intracellular | 2.6.1.1, 2.6.1.24, 2.6.1.42, 2.6.1.5, 2.6.1.57, 2.6.1.58, 2.6.1.60, 2.6.1.7, 2.6.1.9 | BCI_0403 or BCI_0407 or MetaCyc_GI6Q_407_MONOMER | -
L-phenylalanine:NAD+ oxidoreductase (deaminating) | H2O + NAD(+) + L-phenylalanine <=> H(+) + NADH(2-) + NH4(+) + keto-phenylpyruvate | intracellular | 1.4.1.20, 1.4.1.9 | BCI_0403 or BCI_0407 | -
shikimate:NAD+ 3-oxidoreductase | H(+) + NADH(2-) + 3-Dehydroshikimate <=> shikimate + NAD(+) | intracellular | 1.1.1.-, 1.1.1.25, 1.1.1.282 | BCI_0418 | -
ATP:shikimate 3-phosphotransferase | H(+) + 3-phosphoshikimate + ADP <=> ATP + shikimate | intracellular | 2.7.1.71 | BCI_0024 or MetaCyc_GI6Q_24_MONOMER | -
Shikimate:NADP+ 3-oxidoreductase | H(+) + NADPH + 3-Dehydroshikimate <=> NADP(+) + shikimate | intracellular | 1.1.1.25, 1.1.1.282 | BCI_0418 or MetaCyc_GI6Q_418_MONOMER | -
Shikimate:pyrroloquinoline-quinone 3-oxidoreductase | 3-Dehydroshikimate + pyrroloquinoline quinol(3-) <=> pyrroloquinoline quinone + shikimate | intracellular | 1.1.5.8, 1.1.99.25 | BCI_0418 | -
L-Phenylalanine:oxygen oxidoreductase (deaminating) | H2O + dioxygen + L-phenylalanine <=> NH4(+) + keto-phenylpyruvate + hydrogen peroxide | intracellular | 1.4.3.2 | BCI_0403 or BCI_0407 | -
Phosphoenolpyruvate:D-erythrose-4-phosphate C-(1-carboxyvinyl)transferase (phosphate hydrolysing, 2-carboxy-2-oxoethyl-forming) | H2O + D-erythrose 4-phosphate(2-) + phosphoenolpyruvate <=> 7-phospho-2-dehydro-3-deoxy-D-arabino-heptonate + phosphate | intracellular | 2.5.1.54, 4.1.2.15 | BCI_0191 or MetaCyc_GI6Q_191_MONOMER | -
2-Dehydro-3-deoxy-D-arabino-heptonate 7-phosphate phosphate-lyase (cyclyzing) | (-)-3-dehydroquinate + phosphate <=> 7-phospho-2-dehydro-3-deoxy-D-arabino-heptonate | intracellular | 4.2.3.4, 4.6.1.3 | BCI_0023 or MetaCyc_GI6Q_23_MONOMER | -
5-O-(1-Carboxyvinyl)-3-phosphoshikimate phosphate-lyase (chorismate-forming) | chorismate(2-) + phosphate <=> 5-O-(1-carboxylatovinyl)-3-phosphonatoshikimate | intracellular | 4.2.3.5 | BCI_0361 or MetaCyc_GI6Q_361_MONOMER | -
Phosphoenolpyruvate:3-phosphoshikimate 5-O-(1-carboxyvinyl)-transferase | 3-phosphoshikimate + phosphoenolpyruvate <=> 5-O-(1-carboxylatovinyl)-3-phosphonatoshikimate + phosphate | intracellular | 2.5.1.19 | BCI_0253 or MetaCyc_GI6Q_253_MONOMER | -
3-Dehydroquinate hydro-lyase | H2O + 3-Dehydroshikimate <=> (-)-3-dehydroquinate | intracellular | 4.2.1.10 | BCI_0050 or MetaCyc_GI6Q_50_MONOMER | -